Staphylococcus_aureus (RamanLab/Metabolic-Modelling-of-the-ISS-Microbiome), a genome-scale metabolic model of Staphylococcus aureus: subsystems with one or two reactions
The model file names no subsystems; reactions are grouped by the subsystem or pathway that their identifiers have in BiGG, VMH, KEGG or MetaCyc, so a group may be only a fragment of its pathway.

Biosynthesis of siderophore group nonribosomal peptides
- H2O + Isochorismate => Pyruvate + 2,3-Dihydroxy-2,3-dihydrobenzoate in the cytosol. Isochorismate pyruvate-hydrolase (EC 3.3.2.1), encoded by SAOUHSC_02980.

Starch and sucrose metabolism
- H2O + Maltose => 2 D-Glucose in the cytosol. maltose glucohydrolase (EC 3.2.1.20), encoded by SAOUHSC_01601.
- H2O + Trehalose 6-phosphate <=> D-Glucose + D-glucose-6-phosphate in the cytosol. alpha,alpha-Trehalose-6-phosphate phosphoglucohydrolase (EC 3.2.1.122, 3.2.1.93), encoded by SAOUHSC_00438.

Amino Acid Metabolism
- H2O + gly-asp-L <=> Glycine + L-Aspartate in the cytosol. aminopeptidase (EC 3.4.13.18), encoded by SAOUHSC_02102 or SAOUHSC_00879 or SAOUHSC_01626.
- H2O + gly-glu-L <=> L-Glutamate + Glycine in the cytosol. methionyl aminopeptidase, encoded by SAOUHSC_02102 or SAOUHSC_00879 or SAOUHSC_01626.

S-adenosyl-L-methionine cycle I
- S-Ribosylhomocysteine => Homocysteine + 4-5-dihydroxy-2-3-pentanedione in the cytosol. S-ribosylhomocysteine lyase (EC 4.4.1.21), encoded by SAOUHSC_02375.

glycerol-3-phosphate to cytochrome bo oxidase electron transfer
- Glycerol-3-phosphate + Ubiquinone-8 => Glycerone-phosphate + Ubiquinol-8 in the cytosol. sn-glycerol 3-phosphate:ubiquinone-8 oxidoreductase (EC 1.1.99.5, 1.1.5.3), encoded by SAOUHSC_01278.
- Glycerol-3-phosphate + 2-Demethylmenaquinone 8 => Glycerone-phosphate + 2-Demethylmenaquinol 8 in the cytosol. anaerobic glycerol-3-phosphate dehydrogenase (EC 1.1.99.5, 1.1.5.3), encoded by SAOUHSC_01278.

(aminomethyl)phosphonate degradation
- H2O + PPi => 2 Phosphate + H+ in the cytosol. diphosphate phosphohydrolase (EC 3.6.1.1), encoded by SAOUHSC_02140.

Methionine Metabolism
- L-Serine + Homocysteine <=> H2O + Cystathionine in the cytosol. L-Serine hydro-lyase (adding homocysteine) (EC 4.2.1.22), encoded by SAOUHSC_00421.

Cysteine Metabolism
- H2S2O3 + O-Acetyl-L-serine + trdrd => Acetate + H+ + Sulfite + L-Cysteine + trdox in the cytosol. O3-acetyl-L-serine:thiosulfate 2-amino-2-carboxyethyltransferase (reducing, L-cysteine-forming) (EC 2.5.1.47, 2.5.1.49), encoded by SAOUHSC_00488.
- Adenosine 3-5-bisphosphate + H2O => AMP + Phosphate in the cytosol. Adenosine 3',5'-bisphosphate 3'-phosphohydrolase (EC 3.1.3.7), no gene assigned.

Nitrogen metabolism
- 3 NADH + 5 H+ + Nitrite => 2 H2O + 3 NAD + NH3 in the cytosol. ammonium-hydroxide:NADP+ oxidoreductase (EC 1.7.1.15, 1.7.1.4, 1.6.6.-), encoded by SAOUHSC_02683 and SAOUHSC_02684.
- 3 NADPH + 5 H+ + Nitrite => 2 H2O + 3 NADP + NH3 in the cytosol. Nitrite reductase (NAD(P)H) (EC 1.7.1.4), encoded by SAOUHSC_02684 or SAOUHSC_02683.

Taurine and hypotaurine metabolism
- ATP + Acetate <=> ADP + Acetylphosphate in the cytosol. ATP:acetate phosphotransferase (EC 2.7.2.1, 2.7.2.15), encoded by SAOUHSC_01820.
- Phosphate + Acetyl-CoA <=> CoA + Acetylphosphate in the cytosol. acetyl-CoA:phosphate acetyltransferase (EC 2.3.1.8), encoded by SAOUHSC_00574.

Inositol phosphate metabolism
- H2O + Inositol 1-phosphate => Phosphate + L-Inositol in the cytosol. 1D-myo-Inositol 1-phosphate phosphohydrolase (EC 3.1.3.25), encoded by SAOUHSC_01055.
- H2O + Inositol 4-phosphate => Phosphate + L-Inositol in the cytosol. 1D-myo-Inositol 4-phosphate phosphohydrolase (EC 3.1.3.25), encoded by SAOUHSC_01055.

poly(ribitol phosphate) wall teichoic acid biosynthesis I (B. subtilis)
- UDP-N-acetyl-D-mannosamine + Undecaprenyl diphospho N-acetyl-glucosamine <=> UDP + N-Acetyl-beta-D-mannosaminyl-1,4-N-acetyl-D- glucosaminyldiphosphoundecaprenol in the cytosol. UDP-N-acetyl-D-mannosamine:N-acetyl-beta-D-glucosaminyldiphosphoundecaprenol beta-1,4-N-acetylmannosaminyltransferase (EC 2.4.1.187), encoded by SAOUHSC_00640.

Cyanoamino acid metabolism
- L-Glutamate + L-3-Cyanoalanine <=> H2O + gamma-Glutamyl-beta-cyanoalanine in the cytosol. (5-Glutamyl)-peptide:amino-acid 5-glutamyltransferase (EC 2.3.2.2), encoded by SAOUHSC_00171.

glycerol degradation I
- Glycerol [cytosol] <=> Glycerol [extracellular space]. glycerol transport in/out via diffusion reversible, encoded by SAOUHSC_01275.

Teichoic acid biosynthesis
- Isopentenyldiphosphate + all-trans-Hexaprenyl diphosphate => PPi + H+ + all-trans-Heptaprenyl diphosphate in the cytosol. trans-hexaprenyltranstransferase (EC 2.5.1.-, 2.5.1.30), encoded by SAOUHSC_01488 and SAOUHSC_01486.

Carbon fixation in photosynthetic organisms
- Sedoheptulose 1,7-bisphosphate <=> Glycerone-phosphate + D-Erythrose4-phosphate in the cytosol. Sedoheptulose 1,7-bisphosphate D-glyceraldehyde-3-phosphate-lyase (EC 4.1.2.-, 4.1.2.13), encoded by SAOUHSC_02366 or SAOUHSC_02926.
- D-fructose-6-phosphate + Glyceraldehyde3-phosphate <=> D-Xylulose5-phosphate + D-Erythrose4-phosphate in the cytosol. D-Fructose 6-phosphate:D-glyceraldehyde-3-phosphate glycolaldehyde transferase (EC 2.2.1.1), encoded by SAOUHSC_01337.

Peptidoglycan Metabolism
- ATP + NH3 + Undecaprenyl-diphospho-N-acetylmuramoyl-(N-acetylglucosamine)-L-alanyl-D-glutamyl-L-lysyl-D-alanyl-D-alanine => ADP + Phosphate + H+ + Undecaprenyl-diphospho-N-acetylmuramoyl-(N-acetylglucosamine)-L-alanyl-D-glutaminyl-L-lysyl-D-alanyl-D-alanine in the cytosol. Undecaprenyl-diphospho-N-acetylmuramoyl-(N-acetylglucosamine)- (EC 6.3.1.2), encoded by SAOUHSC_01287.

Aminobenzoate degradation
- H2O + Benzamide => NH3 + Benzoate in the cytosol. Acylamide aminohydrolase (EC 3.5.1.4), encoded by SAOUHSC_02259.
- H2O + 4-Nitrophenyl phosphate => Phosphate + PNP in the cytosol. 4-Nitrophenyl phosphate phosphohydrolase (EC 3.1.3.1, 3.1.3.41, 3.1.3.2), encoded by SAOUHSC_02958.

Synthesis and degradation of ketone bodies
- H2O + Acetyl-CoA + Acetoacetyl-CoA => CoA + H+ + HMG-CoA in the cytosol. acetyl-CoA:acetoacetyl-CoA C-acetyltransferase (thioester-hydrolysing, carboxymethyl-forming) (EC 2.3.3.10, 4.1.3.5), encoded by SAOUHSC_02860.

Purine and Pyrimidine Biosynthesis
- H+ + dATP + GMP <=> GDP + dADP in the cytosol. guanylate kinase (GMP:dATP), encoded by SAOUHSC_01176.

Lipoic acid metabolism
- ATP + Lipoate <=> PPi + Lipoyl-AMP in the cytosol. ATP:lipoate adenylyltransferase (EC 2.7.7.63), encoded by SAOUHSC_00963 and SAOUHSC_00308.

superoxide radicals degradation
- 2 H+ + 2 O2- => O2 + H2O2 in the cytosol. Superoxide:superoxide oxidoreductase (EC 1.15.1.1), encoded by (SAOUHSC_00093 and SAOUHSC_01653) or (SAOUHSC_00093 and SAOUHSC_01653).

superpathway of chorismate metabolism
- H2O + GTP => Formate + H+ + 7,8-Dihydroneopterin 3'-triphosphate in the cytosol. GTP 7,8-8,9-dihydrolase (EC 3.5.4.16), encoded by SAOUHSC_00549.
- Farnesylfarnesylgeraniol + 1-4-Dihydroxy-2-naphthoate => 2-Demethylmenaquinol 8 + CO2 + PPi in the cytosol. 1,4-dihydroxy-2-naphthoate octaprenyltransferase (EC 2.5.1.74), no gene assigned.

TCA cycle VII (acetate-producers)
- L-Malate + Ubiquinone-8 => Oxaloacetate + Ubiquinol-8 in the cytosol. FAD-dependent malate dehydrogenase (EC 1.1.5.4, 1.1.99.16), encoded by SAOUHSC_02927 and SAOUHSC_02647.

Streptomycin biosynthesis
- H2O + Inositol 3-phosphate => Phosphate + L-Inositol in the cytosol. 1D-myo-Inositol 3-phosphate phosphohydrolase (EC 3.1.3.25), encoded by SAOUHSC_01055.
- ATP + D-Glucose <=> ADP + H+ + D-glucose-6-phosphate in the cytosol. ATP:D-glucose 6-phosphotransferase (EC 2.7.1.1, 2.7.1.2), encoded by SAOUHSC_01646.

rubber biosynthesis
- Isopentenyldiphosphate + Farnesyldiphosphate => PPi + H+ + trans,trans,cis-Geranylgeranyl diphosphate in the cytosol. Farnesyl diphosphate:Isopentenyl diphosphate farnesyl cistransferase (EC 2.5.1.-), encoded by SAOUHSC_01237.

Lipids
- NADH + H+ + (2E)-Hexadecenoyl-CoA => NAD + Palmitoyl-CoA in the cytosol. acyl-CoA dehydrogenase (hexadecanoyl-CoA), encoded by SAOUHSC_00139.

glycerol degradation V
- Phosphoenolpyruvate + Glycerone <=> Pyruvate + Glycerone-phosphate in the cytosol. Phosphoenolpyruvate:glycerone phosphotransferase (EC 2.7.1.121), encoded by SAOUHSC_00658 or SAOUHSC_00658 or SAOUHSC_00656 or SAOUHSC_00655.

Fatty acid activation
- ATP + CoA + hexadecenoate => PPi + AMP + Hexadecenoyl-CoA in the cytosol. fatty-acid--CoA ligase (hexadecenoate), peroxisomal, encoded by SAOUHSC_00557 and SAOUHSC_00198.
- ATP + CoA + octadecenoate => PPi + AMP + Octadecenoyl-CoA in the cytosol. fatty-acid--CoA ligase (octadecenoate), encoded by SAOUHSC_00557 and SAOUHSC_00198.

heterolactic fermentation
- NAD + 6-Phospho-D-gluconate <=> NADH + CO2 + D-Ribulose5-phosphate in the cytosol. rxn11040 (EC 1.1.1.44, 1.1.1.343), encoded by SAOUHSC_01605.

ATP biosynthesis
- ADP [cytosol] + Phosphate [cytosol] + 4 H+ [extracellular space] <=> H2O [cytosol] + ATP [cytosol] + 3 H+ [cytosol]. F(1)-ATPase (EC 3.6.3.14, 7.1.2.2), encoded by SAOUHSC_02346 and SAOUHSC_02341 and SAOUHSC_02351 and SAOUHSC_02343 and SAOUHSC_02340 and SAOUHSC_02345.

adenosylcobalamin biosynthesis II (aerobic)
- S-Adenosyl-L-methionine + UroporphyrinogenIII <=> S-Adenosyl-homocysteine + H+ + Precorrin 1 in the cytosol. S-adenosyl-L-methionine:uroporphyrinogen-III C-methyltransferase (EC 2.1.1.107), encoded by SAOUHSC_02682.
- S-Adenosyl-L-methionine + Precorrin 1 <=> S-Adenosyl-homocysteine + Precorrin 2 in the cytosol. S-adenosyl-L-methionine:precorrin-1 C-methyltransferase (EC 2.1.1.107), encoded by SAOUHSC_02682.

superpathway of methylglyoxal degradation
- D-Lactate + Ubiquinone-8 => Pyruvate + Ubiquinol-8 in the cytosol. D-lactate dehydrogenase (EC 1.1.5.-, 1.1.2.4, 1.1.-.-), encoded by SAOUHSC_02830.

Transport, Peroxisomal
- Phosphate [cytosol] + H+ [cytosol] => Phosphate [extracellular space] + H+ [extracellular space]. Inorganic phosphate transporter (EC 2.A.20.-.-), encoded by SAOUHSC_00670.

aerobic respiration I (cytochrome c)
- NADH + H+ + Ubiquinone-8 => NAD + Ubiquinol-8 in the cytosol. dihydronicotinamide adenine dinucleotide-coenzyme Q reductase (EC 1.6.5.2, 1.6.5.9, 1.6.5.3), encoded by SAOUHSC_00878 or SAOUHSC_00412.
- Succinate + Ubiquinone-8 <=> Fumarate + Ubiquinol-8 in the cytosol. fumarate reductase complex (i.e. FRD, involved in anaerobic respiration, repressed in aerobic respiration) (EC 1.3.5.1, 1.3.99.1), encoded by SAOUHSC_01104 or SAOUHSC_01103 or (SAOUHSC_01105 and SAOUHSC_01104).

Transport, Mitochondrial
- L-Proline [cytosol] <=> L-Proline [extracellular space]. EX_pro_L_e, encoded by SAOUHSC_00556.

ophiobolin F biosynthesis
- Isopentenyldiphosphate + Geranylgeranyl diphosphate => PPi + H+ + pendp in the cytosol. geranylgeranyl-diphosphate:isopentenyl-diphosphate transtransferase (EC 2.5.1.81), encoded by SAOUHSC_01486 or SAOUHSC_01488.

pyruvate fermentation to hexanol (engineered)
- NADH + H+ + (2E)-Hexenoyl-CoA => NAD + Hexanoyl-CoA in the cytosol. trans-2-hexenoyl-CoA  reductase (NAD+) (EC 1.3.1.44), encoded by SAOUHSC_00139.

Redox Metabolism
- 0.5 O2 [cytosol] + 2 H+ [cytosol] + Menaquinol 8 [cytosol] => H2O [cytosol] + 2 H+ [extracellular space] + Menaquinone 8 [cytosol]. cytochrome oxidase bd (menaquinol-8: 2 protons), encoded by SAOUHSC_01031 or SAOUHSC_01032 or SAOUHSC_01103.

Transport, Vacuolar
- L-Glutamate [extracellular space] + H+ [extracellular space] <=> L-Glutamate [cytosol] + H+ [cytosol]. GLUt2, encoded by SAOUHSC_02667.

pyruvate to cytochrome bo oxidase electron transfer
- H2O + Pyruvate + Ubiquinone-8 => CO2 + Acetate + Ubiquinol-8 in the cytosol. pyruvic (cytochrome b1) dehydrogenase (EC 1.2.5.1, 1.2.2.2), encoded by SAOUHSC_02849.

long-chain fatty acid activation
- ATP + CoA + ocdca => PPi + AMP + H+ + strcoa in the cytosol. acyl-coenzyme A ligase (EC 6.2.1.3), encoded by SAOUHSC_00557 and SAOUHSC_00198.
- ATP + CoA + Myristic acid => PPi + AMP + H+ + Myristoyl-CoA in the cytosol. acyl-coenzyme A ligase (EC 6.2.1.3), encoded by SAOUHSC_00557 and SAOUHSC_00198.

Methionine and cysteine metabolism
- Succinate + H+ + Cystathionine <=> L-Cysteine + O-Succinyl-L-homoserine in the cytosol. O-Succinyl-L-homoserine succinate-lyase (adding cysteine) (EC 2.5.1.48), encoded by SAOUHSC_00341.

TCA cycle
- NAD + Dihydrolipoamide <=> NADH + H+ + Lipoamide in the cytosol. Dihydrolipoamide:NAD+ oxidoreductase (EC 1.8.1.4), encoded by SAOUHSC_01614 or SAOUHSC_01043 or SAOUHSC_00581.

Carbon fixation pathways in prokaryotes
- Fumarate + FADH2 => FAD + Succinate + H+ in the cytosol. Succinate:(acceptor) oxidoreductase (EC 1.3.99.1), encoded by SAOUHSC_01105 and SAOUHSC_01103 and SAOUHSC_01104.

superpathway of cytosolic glycolysis (plants), pyruvate dehydrogenase and TCA cycle
- NAD + CoA + 2-Oxoglutarate <=> NADH + CO2 + Succinyl-CoA in the cytosol. 2-Oxoglutarate dehydrogenase complex (EC 2.3.1.61, 1.2.4.2, 1.8.1.4), encoded by SAOUHSC_01418 or SAOUHSC_01416.

Styrene degradation
- H2O + Acrylamide => NH3 + Acrylate in the cytosol. AMID5 (EC 3.5.1.4), encoded by SAOUHSC_02259.

Nucleotide Metabolism
- AMP + Triphosphate <=> ADP + PPi in the cytosol. adenylate kinase (Inorganic triphosphate), encoded by SAOUHSC_02490.

Other Amino Acid Metabolism
- H2O + Acetamide => NH3 + Acetate in the cytosol. Acetamide amidohydrolase (EC 3.5.1.4), encoded by SAOUHSC_02259.

Cofactor and Prosthetic Group Metabolism
- H2O2 + trdrd => 2 H2O + trdox in the cytosol. hydrogen peroxide reductase (thioredoxin) (EC 1.11.1.-), encoded by SAOUHSC_00841 and SAOUHSC_02845 and SAOUHSC_01100.

Tryptophan metabolism
- H2O + Indole-3-acetamide => NH3 + Indoleacetate in the cytosol. Indole-3-acetamide amidohydrolase (EC 3.5.1.4), encoded by SAOUHSC_02259.

Sulfur metabolism
- 3 H2O + 3 NADP + H2S <=> 3 NADPH + 3 H+ + Sulfite in the cytosol. hydrogen-sulfide:NADP+ oxidoreductase (EC 1.8.1.2, 1.8.2.2), encoded by SAOUHSC_02947.

sedoheptulose bisphosphate bypass
- ATP + Sedoheptulose7-phosphate <=> ADP + H+ + Sedoheptulose 1,7-bisphosphate in the cytosol. ATP:Sedoheptulose 7-phosphate 1-phosphotransferase (EC 2.7.1.11), encoded by SAOUHSC_01807.

pyruvate fermentation to ethanol II
- Pyruvate + H+ <=> CO2 + Acetaldehyde in the cytosol. pyruvate carboxy-lyase (acetaldehyde-forming) (EC 4.1.1.1), encoded by SAOUHSC_00153.

pentose phosphate pathway (oxidative branch) I
- NADP + D-glucose-6-phosphate <=> NADPH + H+ + 6-phospho-D-glucono-1-5-lactone in the cytosol. D-glucose-6-phosphate:NADP+ 1-oxidoreductase (EC 1.1.1.363, 1.1.1.49), encoded by SAOUHSC_01599.

Transport, periplasmatic
- H+ [extracellular space] + L-Proline [extracellular space] <=> H+ [cytosol] + L-Proline [cytosol]. L-proline transport in via proton symport, encoded by SAOUHSC_00556.

Transport, Nuclear
- CO2 [extracellular space] <=> CO2 [cytosol]. CO2 transporter via diffusion, no gene assigned.

Benzoate degradation
- NADP + Quinol + CO2 + H2O => 4-Hydroxybenzoate + NADPH + 2 H+ + O2 in the cytosol. 4-hydroxybenzoate,NADPH:oxygen oxidoreductase (1-hydroxylating, decarboxylating) (EC 1.14.13.64), no gene assigned.

choline-O-sulfate degradation
- Choline sulfate + H2O => H+ + Choline + Sulfate in the cytosol. Choline sulfate sulfohydrolase (EC 3.1.6.6), no gene assigned.

enterobacterial common antigen biosynthesis
- Undecaprenylphosphate + UDP-N-acetylglucosamine => Undecaprenyl diphospho N-acetyl-glucosamine + UMP in the cytosol. UDP-N-acetyl-D-glucosamine:undecaprenyl-phosphate N-acetyl-D-glucosamine phosphotransferase (EC 2.7.8.33), no gene assigned.

superpathway of branched chain amino acid biosynthesis
- NADPH + 2-Aceto-2-hydroxybutanoate + H+ => 2,3-Dihydroxy-3-methylvalerate + NADP in the cytosol. ketol-acid reductoisomerase (2-Acetolactate) (EC 1.1.1.86), no gene assigned.